One subsystem of AGORA2 Escherichia coli STEC DG131 3, a genome-scale metabolic model of Escherichia coli STEC DG131 3, version 2.01: 36 reactions and 22 genes.

reaction | equation | compartment | EC | gene rule | PMID
Ethanolamine ammonia-lyase | Ethanolamine -> Acetaldehyde + Ammonium | cytosol | 4.3.1.7 | BD81_RS17715 or BD81_RS17710 | -
glucosamine-1-phosphate N-acetyltransferase | Acetyl-CoA + D-Glucosamine 1-phosphate -> N-Acetyl-D-glucosamine 1-phosphate + Coenzyme A + proton | cytosol | 2.3.1.157 | 754086.3.5001_5_4.peg | -
glutamine synthetase (uaaAgld) | ATP + Ammonium + Undecaprenyl-diphospho-N-acetylmuramoyl-(N-acetylglucosamine)-L-alanyl-D-glutamyl-L-lysyl-D-alanyl-D-alanine -> ADP + proton + hydrogenphosphate + Undecaprenyl-diphospho-N-acetylmuramoyl-(N-acetylglucosamine)-L-alanyl-D-glutaminyl-L-lysyl-D-alanyl-D-alanine | cytosol | 6.3.1.2 | BD81_RS25355 | -
3-hydroxybutyryl-CoA dehydrogenase | 3-hydroxyadipyl-CoA + Nicotinamide adenine dinucleotide -> 2 proton + Nicotinamide adenine dinucleotide - reduced + 3-Oxoadipyl-CoA | cytosol | 1.1.1.157 | - | -
Hexadecanoyl(palmitoyl)-glycerol-3-phosphate O-acyltransferase | Glycerol 3-phosphate + fa6coa,Iso-C16:0 CoA Isohexadecanoyl-CoA <-> 1-hexadecanoyl-sn-glycerol 3-phosphate + Coenzyme A | cytosol | - | BD81_RS26350 or (BD81_RS09835 and BD81_RS20985) | -
phosphoglucosamine mutase | D-Glucosamine 1-phosphate <-> D-Glucosamine 6-phosphate | cytosol | 5.4.2.10 | 754086.3.4386_3.peg | -
Stearoyl-glycerol-3-phosphate O-acyltransferase | Glycerol 3-phosphate + Stearoyl-CoA (n-C18:0CoA) -> 1-octadecanoyl-sn-glycerol 3-phosphate + Coenzyme A | cytosol | - | BD81_RS26350 or (BD81_RS20985 and BD81_RS09835) | -
Tetradecanoyl-CoA(myristoyl)-glycerol-3-phosphate O-acyltransferase | Glycerol 3-phosphate + Tetradecanoyl-CoA (n-C14:0CoA) <-> 1-tetradecanoyl-sn-glycerol 3-phosphate + Coenzyme A | cytosol | - | BD81_RS26350 or (BD81_RS20985 and BD81_RS09835) | -
dTDP-4-amino-4,6-dideoxy-D-glucose transaminase | dTDP-4-dehydro-6-deoxy-alpha-D-glucose(2-) + L-glutamate -> 2-Oxoglutarate + dTDP-4-amino-4,6-dideoxy-D-galactose | cytosol | 2.6.1.59 | BD81_RS24910 | -
dTDP-4-amino-4,6-dideoxy-D-glucose acetyltransferase | Acetyl-CoA + dTDP-4-amino-4,6-dideoxy-D-galactose -> Coenzyme A + dTDP-4-acetamido-4,6-dideoxy-D-galactose + proton | cytosol | 2.3.1.210 | BD81_RS24905 | -
DTDP-4-Dehydrorhamnose 3, 5-Epimerase | dTDP-4-dehydro-6-deoxy-alpha-D-glucose(2-) -> dTDP-4-dehydro-6-deoxy-L-mannose(2-) | cytosol | 5.1.3.13 | - | -
myristoyl-lipoteichoic acid synthesis (n=24), linked, N-acetylglucosamine substituted | Myristoyllipoteichoic acid (n=24), linked, unsubstituted + 24 UDP-N-acetyl-alpha-D-glucosamine(2-) <-> 24 proton + Myristoyllipoteichoic acid (n=24), linked, N-acetyl-D-glucosamine + 24 UDP | cytosol | 2.7.8.- | BD81_RS24875 | -
palmitoyl-lipoteichoic acid synthesis (n=24), linked, N-acetylglucosamine substituted | Palmitoyllipoteichoic acid (n=24), linked, unsubstituted + 24 UDP-N-acetyl-alpha-D-glucosamine(2-) <-> 24 proton + Palmitoyllipoteichoic acid (n=24), linked, N-acetyl-D-glucosamine + 24 UDP | cytosol | 2.7.8.- | BD81_RS24875 | -
stearoyl-lipoteichoic acid synthesis (n=24), linked, N-acetylglucosamine substituted | Stearoyllipoteichoic acid (n=24), linked, unsubstituted + 24 UDP-N-acetyl-alpha-D-glucosamine(2-) <-> 24 proton + Stearoyllipoteichoic acid (n=24), linked, N-acetyl-D-glucosamine + 24 UDP | cytosol | 2.7.8.- | BD81_RS24875 | -
anteisopentadecanoyl-lipoteichoic acid synthesis (n=24), linked, N-acetylglucosamine substituted | Anteisopentadecanoyllipoteichoic acid (n=24), linked, unsubstituted + 24 UDP-N-acetyl-alpha-D-glucosamine(2-) <-> Anteisopentadecanoyllipoteichoic acid (n=24), linked, N-acetyl-D-glucosamine + 24 proton + 24 UDP | cytosol | 2.7.8.- | BD81_RS24875 | -
anteisoheptadecanoyl-lipoteichoic acid synthesis (n=24), linked, N-acetylglucosamine substituted | Anteisoheptadecanoyllipoteichoic acid (n=24), linked, unsubstituted + 24 UDP-N-acetyl-alpha-D-glucosamine(2-) <-> Anteisoheptadecanoyllipoteichoic acid (n=24), linked, N-acetyl-D-glucosamine + 24 proton + 24 UDP | cytosol | 2.7.8.- | BD81_RS24875 | -
isotetradecanoyl-lipoteichoic acid synthesis (n=24), linked, N-acetylglucosamine substituted | Isotetradecanoyllipoteichoic acid (n=24), linked, unsubstituted + 24 UDP-N-acetyl-alpha-D-glucosamine(2-) <-> 24 proton + Isotetradecanoyllipoteichoic acid (n=24), linked, N-acetyl-D-glucosamine + 24 UDP | cytosol | 2.7.8.- | BD81_RS24875 | -
isopentadecanoyl-lipoteichoic acid synthesis (n=24), linked, N-acetylglucosamine substituted | Isopentadecanoyllipoteichoic acid (n=24), linked, unsubstituted + 24 UDP-N-acetyl-alpha-D-glucosamine(2-) <-> 24 proton + Isopentadecanoyllipoteichoic acid (n=24), linked, N-acetyl-D-glucosamine + 24 UDP | cytosol | 2.7.8.- | BD81_RS24875 | -
isohexadecanoyl-lipoteichoic acid synthesis (n=24), linked, N-acetylglucosamine substituted | Isohexadecanoyllipoteichoic acid (n=24), linked, unsubstituted + 24 UDP-N-acetyl-alpha-D-glucosamine(2-) <-> 24 proton + Isohexadecanoyllipoteichoic acid (n=24), linked, N-acetyl-D-glucosamine + 24 UDP | cytosol | 2.7.8.- | BD81_RS24875 | -
isoheptadecanoyl-lipoteichoic acid synthesis (n=24), linked, N-acetylglucosamine substituted | Isoheptadecanoyllipoteichoic acid (n=24), linked, unsubstituted + 24 UDP-N-acetyl-alpha-D-glucosamine(2-) <-> 24 proton + Isoheptadecanoyllipoteichoic acid (n=24), linked, N-acetyl-D-glucosamine + 24 UDP | cytosol | 2.7.8.- | BD81_RS24875 | -
UDP-N-acetylenolpyruvoylglucosamine reductase | proton + Nicotinamide adenine dinucleotide phosphate - reduced + UDP-N-acetyl-3-O-(1-carboxyvinyl)-D-glucosamine -> Nicotinamide adenine dinucleotide phosphate + UDP-N-acetylmuramate | cytosol | 1.1.1.158 | BD81_RS25945 | -
UDP-N-acetylmuramoyl-L-alanine synthetase | L-alanine + ATP + UDP-N-acetylmuramate -> ADP + proton + hydrogenphosphate + UDP-N-acetylmuramoyl-L-alanine | cytosol | 6.3.2.8 | BD81_RS03050 | -
UDP-N-acetylmuramoyl-L-alanyl-D-glutamate synthetase | ATP + D-Glutamate + UDP-N-acetylmuramoyl-L-alanine -> ADP + proton + hydrogenphosphate + UDP-N-acetylmuramoyl-L-alanyl-D-glutamate | cytosol | 6.3.2.9 | BD81_RS03035 | -
UDP-N-acetylmuramoyl-L-alanyl-D-glutamyl-meso-2,6-diaminopimelate synthetase | meso-2,6-Diaminoheptanedioate + ATP + UDP-N-acetylmuramoyl-L-alanyl-D-glutamate -> ADP + proton + hydrogenphosphate + UDP-N-acetylmuramoyl-L-alanyl-D-gamma-glutamyl-meso-2,6-diaminopimelate | cytosol | 6.3.2.13 | BD81_RS03020 | -
UDP-N-acetylmuramoyl-L-alanyl-D-glutamyl-meso-2,6-diaminopimeloyl-D-alanyl-D-alanine synthetase | D-Alanyl-D-alanine + ATP + UDP-N-acetylmuramoyl-L-alanyl-D-gamma-glutamyl-meso-2,6-diaminopimelate -> ADP + proton + hydrogenphosphate + UDP-N-acetylmuramoyl-L-alanyl-D-glutamyl-meso-2,6-diaminopimeloyl-D-alanyl-D-alanine | cytosol | 6.3.2.15 | - | -
phospho-N-acetylmuramoyl-pentapeptide-transferase (meso-2,6-diaminopimelate) | Undecaprenyl phosphate + UDP-N-acetylmuramoyl-L-alanyl-D-glutamyl-meso-2,6-diaminopimeloyl-D-alanyl-D-alanine -> Undecaprenyl-diphospho-N-acetylmuramoyl-L-alanyl-D-glutamyl-meso-2,6-diaminopimeloyl-D-alanyl-D-alanine + UMP | cytosol | 2.7.8.13 | BD81_RS03030 | -
UDP-N-acetylglucosamine-N-acetylmuramyl-(pentapeptide)pyrophosphoryl-undecaprenol N-acetylglucosamine transferase | UDP-N-acetyl-alpha-D-glucosamine(2-) + Undecaprenyl-diphospho-N-acetylmuramoyl-L-alanyl-D-glutamyl-meso-2,6-diaminopimeloyl-D-alanyl-D-alanine -> proton + Undecaprenyl-diphospho-N-acetylmuramoyl-(N-acetylglucosamine)-L-ala-D-glu-meso-2,6-diaminopimeloyl-D-ala-D-ala + UDP | cytosol | 2.4.1.227 | BD81_RS03045 | -
glutamine synthetase (uaagmda) | ATP + Ammonium + Undecaprenyl-diphospho-N-acetylmuramoyl-(N-acetylglucosamine)-L-ala-D-glu-meso-2,6-diaminopimeloyl-D-ala-D-ala -> ADP + proton + hydrogenphosphate + Undecaprenyl-diphospho-N-acetylmuramoyl-(N-acetylglucosamine)-L-alanyl-D-glutaminyl-meso-2,6-diaminopimeloyl-D-alanyl-D-alanine | cytosol | 6.3.1.2 | BD81_RS25355 | -
Peptidoglycan subunit synthesis | Peptidoglycan polymer (n-1 subunits) + proton + Undecaprenyl-diphospho-N-acetylmuramoyl-(N-acetylglucosamine)-L-ala-D-glu-meso-2,6-diaminopimeloyl-D-ala-D-ala -> Peptidoglycan polymer (n subunits) + Carbon dioxide + Undecaprenyl diphosphate | cytosol | - | BD81_RS22410 or BD81_RS03350 | -
undecaprenyl-diphosphatase | Water + Undecaprenyl diphosphate -> proton + hydrogenphosphate + Undecaprenyl phosphate | cytosol | 3.6.1.27 | BD81_RS20975 | -
UDP-N-acetylglucosamine:undecaprenylphosphate N-acetylglucosamine -1-phosphate transferase | UDP-N-acetyl-alpha-D-glucosamine(2-) + Undecaprenyl phosphate -> UMP + Undecaprenyl diphospho N-acetyl-glucosamine | cytosol | 2.7.8.33 | BD81_RS24875 | -
phospho-N-acetylmuramoyl-pentapeptide-transferase (gamma-glutamate) | UDP-N-acetylmuramoyl-L-alanyl-gamma-D-glutamyl-L-lysyl-D-alanyl-D-alanine + Undecaprenyl phosphate -> Undecaprenyl-diphospho-N-acetylmuramoyl-L-alanyl-gamma-D-glutamyl-L-lysyl-D-alanyl-D-alanine + UMP | cytosol | 2.7.8.13 | BD81_RS03030 | -
UDP-N-acetylglucosamine-N-acetylmuramyl-(pentapeptide)pyrophosphoryl-undecaprenol N-acetylglucosamine transferase | Undecaprenyl-diphospho-N-acetylmuramoyl-L-alanyl-gamma-D-glutamyl-L-lysyl-D-alanyl-D-alanine + UDP-N-acetyl-alpha-D-glucosamine(2-) -> proton + Undecaprenyl-diphospho-N-acetylmuramoyl-(N-acetylglucosamine)-L-alanyl-gamma-D-glutamyl-L-lysyl-D-alanyl-D-alanine + UDP | cytosol | 2.4.1.227 | BD81_RS03045 | -
glutamine synthetase (uaaGgla) | ATP + Ammonium + Undecaprenyl-diphospho-N-acetylmuramoyl-(N-acetylglucosamine)-L-alanyl-gamma-D-glutamyl-L-lysyl-D-alanyl-D-alanine -> ADP + proton + hydrogenphosphate + Undecaprenyl-diphospho-N-acetylmuramoyl-(N-acetylglucosamine)-L-alanyl-D-isoglutaminyl-L-lysyl-D-alanyl-D-alanine | cytosol | 6.3.1.2 | BD81_RS25355 | -
Undecaprenyl diphosphate synthase | Farnesyl diphosphate + 8 Isopentenyl diphosphate -> 8 Diphosphate + Undecaprenyl diphosphate | cytosol | 2.5.1.31 | BD81_RS03470 | -
URFGTT | 2-Octaprenyl-6-methoxy-1,4-benzoquinone + S-Adenosyl-L-methionine -> 2-Octaprenyl-3-methyl-6-methoxy-1,4-benzoquinone + S-Adenosyl-L-homocysteine + proton | cytosol | 2.1.1.- | 754086.3.5097_13.peg | -

Subsystem: Cell wall biosynthesis